Ubiquinone and other terpenoid-quinone biosynthesis in Desulfosporosinus acidiphilus SJ4
Subsystem of KBase model GCF_000255115.2, a genome-scale metabolic model of Desulfosporosinus acidiphilus SJ4. It holds 13 reactions and 9 genes.
The model file names no subsystems; reactions are grouped by the subsystem or pathway that their identifiers have in BiGG, VMH, KEGG or MetaCyc, so a group may be only a fragment of its pathway.

reaction | equation | compartment | EC | gene rule | PMID
L-Tyrosine:2-oxoglutarate aminotransferase | 2-Oxoglutarate + L-Tyrosine <-> L-Glutamate + p-hydroxyphenylpyruvate | cytosol | 2.6.1.1, 2.6.1.5, 2.6.1.57 | (DESACI_RS10490 and DESACI_RS04580 and DESACI_RS04585 and DESACI_RS11485 and DESACI_RS08355 and DESACI_RS10170) or DESACI_RS10490 or DESACI_RS04505 | -
rxn03397_c0 | S-Adenosyl-L-methionine + 2-Octaprenyl-6-methoxy-1,4-benzoquinone -> S-Adenosyl-homocysteine + H+ + 2-Octaprenyl-3-methyl-6-methoxy-1,4-benzoquinone | cytosol | 2.1.1.201 | - | -
2-Octaprenyl-3-methyl-6-methoxy-1,4-benzoquinone ,NADPH2:oxygen oxidoreductase | NADPH + O2 + H+ + 2-Octaprenyl-3-methyl-6-methoxy-1,4-benzoquinone -> H2O + NADP + 2-Octaprenyl-3-methyl-5-hydroxy-6-methoxy-1,4-benzoquinone | cytosol | 1.14.13.- | - | -
3-demethylubiquinone-9 3-o-methyltransferase | S-Adenosyl-L-methionine + 2-Octaprenyl-3-methyl-5-hydroxy-6-methoxy-1,4-benzoquinone -> S-Adenosyl-homocysteine + H+ + Ubiquinone-8 | cytosol | 2.1.1.64 | - | -
(1R,6R)-6-hydroxy-2-succinylcyclohexa-2,4-diene-1-carboxylate hydrolyase (2-succinylbenzoate-forming) | SHCHC -> H2O + Succinylbenzoate | cytosol | 4.2.1.113 | - | -
O-Succinylbenzoate:CoA ligase (AMP-forming) | ATP + CoA + Succinylbenzoate -> PPi + AMP + H+ + Succinylbenzoyl-CoA | cytosol | 6.2.1.26 | - | -
O-Succinylbenzoyl-CoA 1,4-dihydroxy-2-naphthoate-lyase | Succinylbenzoyl-CoA -> CoA + 1-4-Dihydroxy-2-naphthoate | cytosol | 4.1.3.36 | - | -
Chorismate hydroxymutase | Chorismate -> Isochorismate | cytosol | 5.4.4.2, 5.4.99.6 | - | -
chorismate pyruvate-lyase (4-hydroxybenzoate-forming) | Chorismate -> Pyruvate + 4-Hydroxybenzoate | cytosol | 4.1.3.40 | - | -
all-trans-octaprenyl-diphosphate:4-hydroxybenzoate 3-octaprenyltransferase | 4-Hydroxybenzoate + Farnesylfarnesylgeraniol -> PPi + H+ + 3-Octaprenyl-4-hydroxybenzoate | cytosol | 2.5.1.-, 2.5.1.39 | - | -
3-octaprenyl-4-hydroxybenzoate carboxy-lyase | H+ + 3-Octaprenyl-4-hydroxybenzoate -> CO2 + 2-Octaprenylphenol | cytosol | 4.1.1.- | DESACI_RS04260 | -
rxn03394 | NADPH + O2 + H+ + 2-Octaprenylphenol -> H2O + NADP + 2-Octaprenyl-6-hydroxyphenol | cytosol | 1.14.13.- | DESACI_RS05620 | -
S-adenosyl-L-methionine:3-(all-trans-octaprenyl)benzene-1,2-diol 2-O-methyltransferase | S-Adenosyl-L-methionine + 2-Octaprenyl-6-hydroxyphenol -> S-Adenosyl-homocysteine + H+ + 2-Octaprenyl-6-methoxyphenol | cytosol | 2.1.1.222 | - | -